Arabidopsis (sysbiolux/ISB705MetabolicNetworkModeling): Fatty Acid Degradation
Organism: Arabidopsis thaliana
16 reactions and 20 genes.
The model file names no subsystems; reactions are grouped by the subsystem or pathway that their identifiers have in BiGG, VMH, KEGG or MetaCyc, so a group may be only a fragment of its pathway.

reaction | equation | compartment | EC | gene rule | PMID
R00238_c: acetyl-CoA C-acyltransferase, putative / 3-ketoacyl-CoA thiolase, putative | 2 Acetyl-CoA <=> Acetoacetyl-CoA + CoA_x | several | - | PKT4 [AT1G04710] or PKT3 [AT2G33150] or ACAT2 [AT5G48230] or KAT5 [AT5G48880] | -
R00238_m: acetyl-CoA C-acyltransferase, putative / 3-ketoacyl-CoA thiolase, putative | 2 Acetyl-CoA <=> Acetoacetyl-CoA + CoA_x | several | - | ACAT2 [AT5G48230] | -
R00238_p: acetyl-CoA C-acyltransferase, putative / 3-ketoacyl-CoA thiolase, putative | 2 Acetyl-CoA <=> Acetoacetyl-CoA + CoA_x | several | - | ACAT2 [AT5G48230] | -
R00238_x: acetyl-CoA C-acyltransferase, putative / 3-ketoacyl-CoA thiolase, putative | 2 Acetyl-CoA <=> Acetoacetyl-CoA + CoA_x | several | - | ACAT2 [AT5G48230] | -
R01975_x: 3-hydroxyacyl-CoA dehydrogenase | (S)-3-Hydroxybutanoyl-CoA + NAD+_x <=> Acetoacetyl-CoA + NADH_x | several | - | MFP2 [AT3G06860] or AIM1 [AT4G29010] | -
R00623_c: alcohol dehydrogenase, putative | NAD+_x + Primary alcohol <=> Aldehyde + H+_x + NADH_x | several | - | - | -
R00631_c: aldehyde dehydrogenase, mitochondrial (ALDH3) | Fatty acid + NADH_x => Aldehyde + H2O_x + NAD+_x | several | - | ALDH2B7 [AT1G23800] or ALDH7B4 [AT1G54100] or ALDH2B4 [AT3G48000] or ALDH3I1 [AT4G34240] | -
R03026_x: enoyl-CoA hydratase/isomerase family protein | Crotonoyl-CoA + H2O_x <=> (S)-3-Hydroxybutanoyl-CoA | several | - | MFP2 [AT3G06860] or ECHIA [AT4G16210] or AT4G16800 or AIM1 [AT4G29010] | -
R01175N_x: acyl-CoA oxidase, putative | Butanoyl-CoA + Oxygen_x => Crotonoyl-CoA + H2O2_x | several | - | ACX3 [AT1G06290] or ACX6 [AT1G06310] or ACX5 [AT2G35690] or IBR3 [AT3G06810] or ACX4 [AT3G51840] or ACX1 [AT4G16760] or ACX2 [AT5G65110] | -
R01279_x: acyl-CoA oxidase | Oxygen_x + Palmitoyl-CoA => H2O2_x + trans-Hexadec-2-enoyl-CoA | several | - | DET2 [AT2G38050] | -
R02487_c: short-chain acyl-CoA oxidase | FAD + Glutaryl-CoA => CO2 + Crotonoyl-CoA + FADH2 | several | - | - | -
R03777N_x: acyl-CoA oxidase, putative | Octanoyl-CoA + Oxygen_x => H2O2_x + trans-Oct-2-enoyl-CoA | several | - | ACX3 [AT1G06290] or ACX6 [AT1G06310] or ACX5 [AT2G35690] or IBR3 [AT3G06810] or ACX4 [AT3G51840] or ACX1 [AT4G16760] or ACX2 [AT5G65110] | -
R03857N_x: acyl-CoA oxidase, putative | Lauroyl-CoA + Oxygen_x => 2-trans-Dodecenoyl-CoA + H2O2_x | several | - | ACX3 [AT1G06290] or ACX6 [AT1G06310] or ACX5 [AT2G35690] or IBR3 [AT3G06810] or ACX4 [AT3G51840] or ACX1 [AT4G16760] or ACX2 [AT5G65110] | -
R03990N_x: acyl-CoA oxidase, putative | Oxygen_x + Tetradecanoyl-CoA => H2O2_x + trans-Tetradec-2-enoyl-CoA | several | - | ACX3 [AT1G06290] or ACX6 [AT1G06310] or ACX5 [AT2G35690] or IBR3 [AT3G06810] or ACX4 [AT3G51840] or ACX1 [AT4G16760] or ACX2 [AT5G65110] | -
R04751N_x: acyl-CoA oxidase, putative | Hexanoyl-CoA + Oxygen_x => H2O2_x + trans-Hex-2-enoyl-CoA | several | - | ACX3 [AT1G06290] or ACX6 [AT1G06310] or ACX5 [AT2G35690] or IBR3 [AT3G06810] or ACX4 [AT3G51840] or ACX1 [AT4G16760] or ACX2 [AT5G65110] | -
R04754N_x: acyl-CoA oxidase, putative | Decanoyl-CoA + Oxygen_x => H2O2_x + trans-Dec-2-enoyl-CoA | several | - | ACX3 [AT1G06290] or ACX6 [AT1G06310] or ACX5 [AT2G35690] or IBR3 [AT3G06810] or ACX4 [AT3G51840] or ACX1 [AT4G16760] or ACX2 [AT5G65110] | -